Heme synthesis in Bifidobacterium breve ERR2230051
Subsystem of AGORA2 Bifidobacterium breve ERR2230051, a genome-scale metabolic model of Bifidobacterium breve ERR2230051, version 2.01. It holds 7 reactions and 1 gene.

1. Ferrochelatase, Cytosol
   Fe2+ + Protoporphyrin => 2 H+ + Protoheme  (cytosol)

2. glutamate-1-semialdehyde aminotransferase, EC 5.4.3.8
   L-Glutamate 1-semialdehyde <=> 5-Amino-4-oxopentanoate  (cytosol)

3. Porphobilinogen Synthase, EC 4.2.1.24
   2 5-Amino-4-oxopentanoate => 2 H2O + H+ + Porphobilinogen  (cytosol)

4. Hydroxymethylbilane Synthase, EC 2.5.1.61, 4.3.1.8
   H2O + 4 Porphobilinogen => Hydroxymethylbilane + 4 Ammonium  (cytosol)

5. Uroporphyrinogen-Iii Synthase, EC 4.2.1.75
   Hydroxymethylbilane => H2O + Uroporphyrinogen III  (cytosol)

6. Uroporphyrinogen Decarboxylase (Uroporphyrinogen Iii), EC 4.1.1.37
   4 H+ + Uroporphyrinogen III => 4 CO2 + Coproporphyrinogen III  (cytosol)

7. Coproporphyrinogen Oxidase (O2 Required), EC 1.3.3.3
   Coproporphyrinogen III + 2 H+ + O2 => 2 CO2 + 2 H2O + Protoporphyrinogen IX  (cytosol)
   Genes: ERR2230051.contigs.RAST.CDS.443